One subsystem of AGORA2 Escherichia coli DEC10B, a genome-scale metabolic model of Escherichia coli DEC10B, version 2.01: 27 reactions and 25 genes.

reaction | equation | compartment | EC | gene rule | PMID
S-Adenosyl-L-methionine:zymosterol C-methyltransferase | S-Adenosyl-L-methionine + zymosterol <=> S-Adenosyl-L-homocysteine + Fecosterol + H+ | cytosol | - | WP_000816232.1 or BE88_RS21045 | -
S-Adenosyl-L-methionine: Cycloartenol Methyltransferase | S-Adenosyl-L-methionine + Cycloartenol <=> 24-Methylenecycloartanol + S-Adenosyl-L-homocysteine + H+ | cytosol | - | WP_000816232.1 or BE88_RS21045 | -
S-Adenosyl-L-methionine:cytochrome-c-L-lysine N6-methyltransferase | Protein N6,N6-dimethyl-L-lysine + S-Adenosyl-L-methionine <=> Protein N6,N6,N6-trimethyl-L-lysine + S-Adenosyl-L-homocysteine | cytosol | - | BE88_RS17445 | -
S-Adenosyl-L-methionine:calmodulin-L-lysine N6-methyltransferase | S-Adenosyl-L-methionine + Calmodulin L-lysine <=> S-Adenosyl-L-homocysteine + Calmodulin N6-methyl-L-lysine + H+ | cytosol | - | BE88_RS17445 | -
S-adenosyl-L-methionine:16-methoxy-2,3-dihydro-3-hydroxytabersonine N-methyltransferase | 16-Methoxy-2,3-dihydro-3-hydroxytabersonine + S-Adenosyl-L-methionine <=> S-Adenosyl-L-homocysteine + Deacetoxyvindoline + H+ | cytosol | - | BE88_RS02085 or WP_000805445.1 | -
S-Adenosyl-L-methionine:5,7,4-trihydroxyflavone 4-O-methyltransferase | S-Adenosyl-L-methionine + Apigenin <=> Acacetin + S-Adenosyl-L-homocysteine + H+ | cytosol | - | BE88_RS30910 or WP_005136451.1 or BE88_RS13325 | -
malonyl-CoA:4-coumaroyl-CoA malonyltransferase (cyclizing, reducing) | 4-coumaroyl-CoA(4-) + 4 H+ + 3 Malonyl-CoA + NADPH <=> 3 CO2 + 4 CoA + H2O + Isoliquiritigenin + NADP+ | cytosol | - | WP_001206179.1 | -
hydroxycinnamoyl-CoA:anthocyanidin 3,5-diglucoside 5-O-glucoside-6-O-hydroxycinnamoyltransferase | Caffeoyl-CoA + Pelargonidin 3,5-di-beta-D-glucoside <=> CoA + H+ + Pelargonidin 3-glucoside 5-caffeoylglucoside | cytosol | - | BE88_RS25705 | -
hydroxycinnamoyl-CoA:anthocyanidin 3,5-diglucoside 5-O-glucoside-6-O-hydroxycinnamoyltransferase | Caffeoyl-CoA + Delphinidin 3,5-diglucoside <=> CoA + Delphinidin 3-glucoside 5-caffoyl-glucoside + H+ | cytosol | - | BE88_RS25705 | -
hydroxycinnamoyl-CoA:anthocyanidin 3,5-diglucoside 5-O-glucoside-6-O-hydroxycinnamoyltransferase | 4-coumaroyl-CoA(4-) + Pelargonidin 3,5-di-beta-D-glucoside <=> Pelargonidin 3-O-beta-D-glucoside 5-O-(6-coumaroyl-beta-D-glucoside) + CoA | cytosol | - | BE88_RS25705 | -
hydroxycinnamoyl-CoA:anthocyanidin 3,5-diglucoside 5-O-glucoside-6-O-hydroxycinnamoyltransferase | 4-coumaroyl-CoA(4-) + Delphinidin 3,5-diglucoside <=> Delphinidin 3-O-beta-D-glucoside 5-O-(6-coumaroyl-beta-D-glucoside) + CoA | cytosol | - | BE88_RS25705 | -
hydroxycinnamoyl-CoA:anthocyanidin 3,5-diglucoside 5-O-glucoside-6-O-hydroxycinnamoyltransferase | Caffeoyl-CoA + Cyanin <=> Cyanidin 3-glucoside 5-caffeoylglucoside + CoA + H+ | cytosol | - | BE88_RS25705 | -
hydroxycinnamoyl-CoA:anthocyanidin 3,5-diglucoside 5-O-glucoside-6-O-hydroxycinnamoyltransferase | 4-coumaroyl-CoA(4-) + Cyanin <=> Cyanidin 3-O-beta-D-glucoside 5-O-(6-coumaroyl-beta-D-glucoside) + CoA | cytosol | - | BE88_RS25705 | -
Kievitone-hydrate hydro-lyase | Kievitone hydrate <=> H2O + Kievitone | cytosol | - | BE88_RS11175 | -
4-Methylumbelliferyl-acetate acylhydrolase | 4-Methylumbelliferyl acetate + H2O <=> Acetate + H+ + Hymecromone | cytosol | - | BE88_RS04070 or WP_000801832.1 | -
Malonyl-CoA:anthranilate N-malonyltransferase | anthranilate + Malonyl-CoA <=> CoA + N-Malonylanthranilate | cytosol | - | BE88_RS02245 or WP_001186650.1 | -
(R)-mandelate:NAD+ 2-oxidoreductase | NAD+ + (R)-Mandelate <=> Benzoylformate + H+ + NADH | cytosol | - | BE88_RS24165 or WP_001289165.1 or WP_000799956.1 | -
quercetin:oxygen 2,3-oxidoreductase (decyclizing) | O2 + Quercetin <=> 2-Protocatechoylphloroglucinolcarboxylate + carbon monoxide | cytosol | - | WP_000639811.1 | -
(R)-(+)-Citronellal:NAD+ Oxidoreductase | H2O + NAD+ + (R)-(+)-Citronellal <=> Citronellate + 2 H+ + NADH | cytosol | - | WP_001289165.1 or BE88_RS24165 or WP_000799956.1 | -
(S)-(-)-Citronellal:NAD+ Oxidoreductase | H2O + NAD+ + (S)-3,7-Dimethyloct-6-enal <=> Citronellate + 2 H+ + NADH | cytosol | - | WP_000799956.1 or WP_001289165.1 or BE88_RS24165 | -
UDPglucose:trans-cinnamate beta-D-glucosyltransferase | trans-Cinnamate + UDPglucose <=> trans-Cinnamoyl beta-D-glucoside + UDP | cytosol | - | WP_001064013.1 | -
(S)-Tetrahydroberberine:oxigen oxidoreductase | H+ + 2 O2 + (S)-Tetrahydroberberine => Berberine + 2 Hydrogen peroxide | cytosol | - | WP_001295352.1 | -
(S)-Tetrahydrocolumbamine:oxigen oxidoreductase | H+ + Isocorypalmine + 2 O2 => Columbamine + 2 Hydrogen peroxide | cytosol | - | WP_001295352.1 | -
thiomorpholine-3-carboxylate:NADP+ 5,6-oxidoreductase | NADP+ + Thiomorpholine 3-carboxylate <=> 3,4-Dehydrothiomorpholine-3-carboxylate + H+ + NADPH | cytosol | - | BE88_RS07505 or WP_001028095.1 | -
thiomorpholine-3-carboxylate:NAD+ 5,6-oxidoreductase | NAD+ + Thiomorpholine 3-carboxylate <=> 3,4-Dehydrothiomorpholine-3-carboxylate + H+ + NADH | cytosol | - | WP_001028095.1 or BE88_RS07505 | -
violaxanthin-neoxanthin isomerase (epoxide-opening) | Violaxanthin <=> Neoxanthin | cytosol | - | BE88_RS05805 or BE88_RS01350 | -
violaxanthin-neoxanthin isomerase (epoxide-opening) | 9-cis-Neoxanthin <=> 9-cis-Violaxanthin | cytosol | - | BE88_RS01350 or BE88_RS05805 | -

Genes: WP_000816232.1, BE88_RS21045, BE88_RS17445, WP_001206179.1, BE88_RS25705, BE88_RS11175, BE88_RS04070, WP_000801832.1, BE88_RS02245, WP_001186650.1, BE88_RS02085, WP_000805445.1, BE88_RS24165, WP_001289165.1, WP_000799956.1, WP_000639811.1, BE88_RS30910, WP_005136451.1, BE88_RS13325, WP_001064013.1, WP_001295352.1, BE88_RS07505, WP_001028095.1, BE88_RS05805, BE88_RS01350

Subsystem: Flavonoid, isoflavonoid, and polyphenol metabolism